Escherichia_coli_O85:H1_strain_03-3638_SEED_model (emmamglass/reconstructor): Isoquinoline alkaloid biosynthesis
Organism: Escherichia coli O85:H1
5 reactions and 3 genes.
The model file names no subsystems; reactions are grouped by the subsystem or pathway that their identifiers have in BiGG, VMH, KEGG or MetaCyc, so a group may be only a fragment of its pathway.

1. S-adenosyl-L-methionine:(S)-coclaurine-N-methyltransferase (rxn03208_c0), EC 2.1.1.115, 2.1.1.140
   S-Adenosyl-L-methionine + (S)-Coclaurine ⇌ S-Adenosyl-homocysteine + H+ + (S)-N-Methylcoclaurine  (cytosol_0)
   Genes: fig|2848143.3.peg.542

2. (S)-Tetrahydrocolumbamine:oxigen oxidoreductase (rxn02642_c0), EC 1.3.3.8
   2 O2 + H+ + Isocorypalmine ⇌ 2 H2O2 + Columbamine  (cytosol_0)
   Genes: fig|2848143.3.peg.1096

3. reticuline NADP plus oxidoreductase (rxn03211_c0), EC 1.5.1.27
   NADPH + 1,2-Dehydroreticuline ⇌ NADP + (R)-Reticuline  (cytosol_0)
   Genes: fig|2848143.3.peg.3215

4. tetrahydropalmatine:oxygen oxidoreductase (rxn13952_c0), EC 1.3.3.8
   2 O2 + H+ + Tetrahydropalmatine ⇌ 2 H2O2 + Palmatine  (cytosol_0)
   Genes: fig|2848143.3.peg.1096

5. (S)-Tetrahydroberberine:oxigen oxidoreductase (rxn02067_c0), EC 1.3.3.8
   2 O2 + H+ + (S)-Canadine ⇌ 2 H2O2 + Berberine  (cytosol_0)
   Genes: fig|2848143.3.peg.1096